Glycolysis / Gluconeogenesis in an organism or community that the file does not name
Subsystem of lane122s000605_bin.1.o (franciscozorrilla/soil_auxo), a genome-scale metabolic model of an organism or community that the file does not name. It holds 7 reactions and 7 genes.
The model file names no subsystems; reactions are grouped by the subsystem or pathway that their identifiers have in BiGG, VMH, KEGG or MetaCyc, so a group may be only a fragment of its pathway.

1. Enolase (ENO), EC 4.2.1.11
   D-Glycerate 2-phosphate <=> H2O + Phosphoenolpyruvate  (cytosol)

2. Pyruvate kinase (PYK), EC 2.7.1.40
   ADP + H+ + Phosphoenolpyruvate => ATP + Pyruvate  (cytosol)
   Genes: k141_473040_flag_1_multi_7_5299_len_10117_7

3. Pyruvate dehydrogenase (PDH), EC 1.2.1.51, 1.2.4.1, 1.8.1.4, 2.3.1.12
   Coenzyme A + Nicotinamide adenine dinucleotide + Pyruvate => Acetyl-CoA + CO2 + Nicotinamide adenine dinucleotide - reduced  (cytosol)
   Genes: k141_339029_flag_0_multi_5_0000_len_6262_5 and k141_339029_flag_0_multi_5_0000_len_6262_6 and k141_339029_flag_0_multi_5_0000_len_6262_7

4. Aldose 1-epimerase (glucose) (GALM1)
   D-Glucose (glc__bD_c) <=> D-Glucose (glc__D_c)  (cytosol)
   Genes: k141_408911_flag_1_multi_4_0000_len_2673_1

5. Hexokinase (D-glucose:ATP) (HEX1), EC 2.7.1.1, 2.7.1.2
   ATP + D-Glucose => ADP + D-Glucose 6-phosphate + H+  (cytosol)
   Genes: k141_234053_flag_1_multi_6_2177_len_9223_2

6. Phosphoenolpyruvate carboxykinase (GTP) (PEPCK_re), EC 4.1.1.32
   GTP + Oxaloacetate => CO2 + GDP + Phosphoenolpyruvate  (cytosol)
   Genes: k141_19552_flag_1_multi_7_0000_len_7497_1

7. Fructose 6-phosphate aldolase (F6PA), EC 4.1.2
   D-Fructose 6-phosphate <=> Dihydroxyacetone + Glyceraldehyde 3-phosphate  (cytosol)